698959.3 (emmamglass/bacterialvaginosis_interactions): Riboflavin metabolism
Organism: Gardnerella pickettii 00703C2mash
4 reactions and 3 genes.
The model file names no subsystems; reactions are grouped by the subsystem or pathway that their identifiers have in BiGG, VMH, KEGG or MetaCyc, so a group may be only a fragment of its pathway.
The model names genes by KEGG entries, such as sbr:SY1_23010. These are probably homologs, not this organism's own genes.

1. ATP:riboflavin 5'-phosphotransferase (rxn32424_c), EC 2.7.1.26
   Riboflavin + ATP <=> ADP + FMN  (cytosol)
   Genes: sbr:SY1_23010 or gvg:HMPREF0421_20346

2. ATP:FMN adenylyltransferase (rxn33129_c), EC 2.7.7.2
   ATP + FMN => FAD + PPi  (cytosol)
   Genes: sbr:SY1_23010 or gvg:HMPREF0421_20346

3. 5-amino-6-(5-phosphoribitylamino)uracil phosphatase (rxn31834_c), EC 3.1.3.-, 3.1.3.104
   5-Amino-6--5-phosphoribitylaminouracil + H2O => 4--1-D-Ribitylamino-5-aminouracil + Phosphate  (cytosol)
   Genes: clt:CM240_0372

4. Fad Pyrophosphatase (rxn33436_c), EC 3.6.1.18, 3.6.1.9
   H2O + FAD => AMP + FMN + 2 H+  (cytosol)

Genes: sbr:SY1_23010, gvg:HMPREF0421_20346, clt:CM240_0372